Acyl-CoA hydrolysis in Homo sapiens
Subsystem of blankName (saracardoso/Metabolic_Models), a genome-scale metabolic model of Homo sapiens. It holds 62 reactions and 8 genes.

- H2O + propanoyl-CoA → CoA + H+ + propanoate in the cytosol. MAR00154 (EC 3.1.2.2), encoded by ACOT7 or ACOT2 or ACOT9 or BAAT or ACOT4 or ACOT1 or ACOT6. PMID 11013297, 11013297.
- H2O + lauroyl-CoA → CoA + H+ + lauric acid in the cytosol. MAR00189 (EC 3.1.2.2), encoded by ACOT7 or ACOT2 or BAAT or ACOT4 or ACOT1 or ACOT6. Closed in the default model.
- H2O + tridecanoyl-CoA → CoA + H+ + tridecylic acid in the cytosol. MAR00193 (EC 3.1.2.2), encoded by ACOT7 or ACOT2 or BAAT or ACOT4 or ACOT1 or ACOT6. Closed in the default model.
- H2O + myristoyl-CoA → CoA + H+ + myristic acid in the cytosol. MAR00197 (EC 3.1.2.2), encoded by ACOT7 or ACOT2 or BAAT or ACOT4 or ACOT1 or ACOT6. Closed in the default model.
- (9E)-tetradecenoyl-CoA + H2O → (9E)-tetradecenoic acid + CoA + H+ in the cytosol. MAR00201 (EC 3.1.2.2), encoded by ACOT7 or ACOT2 or BAAT or ACOT4 or ACOT1 or ACOT6. Closed in the default model.
- (7Z)-tetradecenoyl-CoA + H2O → (7Z)-tetradecenoic acid + CoA + H+ in the cytosol. MAR00206 (EC 3.1.2.2), encoded by ACOT7 or ACOT2 or BAAT or ACOT4 or ACOT1 or ACOT6. Closed in the default model.
- 5-tetradecenoyl-CoA + H2O → CoA + H+ + physeteric acid in the cytosol. MAR00210 (EC 3.1.2.2), encoded by ACOT7 or ACOT2 or BAAT or ACOT4 or ACOT1 or ACOT6. Closed in the default model.
- H2O + pentadecanoyl-CoA → CoA + H+ + pentadecylic acid in the cytosol. MAR00214 (EC 3.1.2.2), encoded by ACOT7 or ACOT2 or BAAT or ACOT4 or ACOT1 or ACOT6. Closed in the default model.
- H2O + palmitoyl-CoA → CoA + H+ + palmitate in the cytosol. MAR00223 (EC 3.1.2.2), encoded by ACOT7 or ACOT2 or BAAT or ACOT4 or ACOT1 or ACOT6. Closed in the default model.
- H2O + palmitoleoyl-CoA → CoA + H+ + palmitolate in the cytosol. MAR00230 (EC 3.1.2.2), encoded by ACOT7 or ACOT2 or BAAT or ACOT4 or ACOT1 or ACOT6. Closed in the default model.
- 7-hexadecenoyl-CoA + H2O → 7-palmitoleic acid + CoA + H+ in the cytosol. MAR00234 (EC 3.1.2.2), encoded by ACOT7 or ACOT2 or BAAT or ACOT4 or ACOT1 or ACOT6. Closed in the default model.
- H2O + heptadecanoyl-CoA → CoA + H+ + margaric acid in the cytosol. MAR00238 (EC 3.1.2.2), encoded by ACOT7 or ACOT2 or BAAT or ACOT4 or ACOT1 or ACOT6. Closed in the default model.
- (10Z)-heptadecenoyl-CoA + H2O → (10Z)-heptadecenoic acid + CoA + H+ in the cytosol. MAR00242 (EC 3.1.2.2), encoded by ACOT7 or ACOT2 or BAAT or ACOT4 or ACOT1 or ACOT6. Closed in the default model.
- 9-heptadecenoyl-CoA + H2O → 9-heptadecylenic acid + CoA + H+ in the cytosol. MAR00246 (EC 3.1.2.2), encoded by ACOT7 or ACOT2 or BAAT or ACOT4 or ACOT1 or ACOT6. Closed in the default model.
- H2O + stearoyl-CoA → CoA + H+ + stearate in the cytosol. MAR00250 (EC 3.1.2.2), encoded by ACOT7 or ACOT2 or BAAT or ACOT4 or ACOT1 or ACOT6. PMID 10092594, 9153233, 16103133, 16940157, 16103133, 16940157, 10578051, 16103133, 16940157, 16103133, 16940157, 16103133, 16940157, 16940157. Closed in the default model.
- (13Z)-octadecenoyl-CoA + H2O → (13Z)-octadecenoic acid + CoA + H+ in the cytosol. MAR00256 (EC 3.1.2.2), encoded by ACOT7 or ACOT2 or BAAT or ACOT4 or ACOT1 or ACOT6. Closed in the default model.
- cis-vaccenoyl-CoA + H2O → cis-vaccenic acid + CoA + H+ in the cytosol. MAR00260 (EC 3.1.2.2), encoded by ACOT7 or ACOT2 or BAAT or ACOT4 or ACOT1 or ACOT6.
- H2O + oleoyl-CoA → CoA + H+ + oleate in the cytosol. MAR00264 (EC 3.1.2.2), encoded by ACOT7 or ACOT2 or BAAT or ACOT4 or ACOT1 or ACOT6.
- (9E)-octadecenoyl-CoA + H2O → CoA + elaidate + H+ in the cytosol. MAR00268 (EC 3.1.2.2), encoded by ACOT7 or ACOT2 or BAAT or ACOT4 or ACOT1 or ACOT6. Closed in the default model.
- (7Z)-octadecenoyl-CoA + H2O → (7Z)-octadecenoic acid + CoA + H+ in the cytosol. MAR00272 (EC 3.1.2.2), encoded by ACOT7 or ACOT2 or BAAT or ACOT4 or ACOT1 or ACOT6. Closed in the default model.
- (6Z,9Z)-octadecadienoyl-CoA + H2O → (6Z,9Z)-octadecadienoic acid + CoA + H+ in the cytosol. MAR00276 (EC 3.1.2.2), encoded by ACOT7 or ACOT2 or BAAT or ACOT4 or ACOT1 or ACOT6. Closed in the default model.
- H2O + nonadecanoyl-CoA → CoA + H+ + nonadecylic acid in the cytosol. MAR00280 (EC 3.1.2.2), encoded by ACOT7 or ACOT2 or BAAT or ACOT4 or ACOT1 or ACOT6. Closed in the default model.
- eicosanoyl-CoA + H2O → CoA + eicosanoate + H+ in the cytosol. MAR00284 (EC 3.1.2.2), encoded by ACOT7 or ACOT2 or BAAT or ACOT4 or ACOT1 or ACOT6. PMID 10092594, 9153233, 16103133, 16940157, 16103133, 16940157, 10578051, 16103133, 16940157, 16103133, 16940157, 16103133, 16940157, 16940157.
- (13Z)-eicosenoyl-CoA + H2O → (13Z)-eicosenoic acid + CoA + H+ in the cytosol. MAR00290 (EC 3.1.2.2), encoded by ACOT7 or ACOT2 or BAAT or ACOT4 or ACOT1 or ACOT6. Closed in the default model.
- (11Z)-eicosenoyl-CoA + H2O → cis-gondoic acid + CoA + H+ in the cytosol. MAR00294 (EC 3.1.2.2), encoded by ACOT7 or ACOT2 or BAAT or ACOT4 or ACOT1 or ACOT6. Closed in the default model.
- 9-eicosenoyl-CoA + H2O → 9-eicosenoic acid + CoA + H+ in the cytosol. MAR00298 (EC 3.1.2.2), encoded by ACOT7 or ACOT2 or BAAT or ACOT4 or ACOT1 or ACOT6. Closed in the default model.
- (8Z,11Z)-eicosadienoyl-CoA + H2O → 8,11-eicosadienoic acid + CoA + H+ in the cytosol. MAR00302 (EC 3.1.2.2), encoded by ACOT7 or ACOT2 or BAAT or ACOT4 or ACOT1 or ACOT6. Closed in the default model.
- (5Z,8Z,11Z)-eicosatrienoyl-CoA + H2O → CoA + H+ + mead acid in the cytosol. MAR00306 (EC 3.1.2.2), encoded by ACOT7 or ACOT2 or BAAT or ACOT4 or ACOT1 or ACOT6. Closed in the default model.
- H2O + heneicosanoyl-CoA → CoA + H+ + henicosanoic acid in the cytosol. MAR00310 (EC 3.1.2.2), encoded by ACOT7 or ACOT2 or BAAT or ACOT4 or ACOT1 or ACOT6. Closed in the default model.
- docosanoyl-CoA + H2O → behenic acid + CoA + H+ in the cytosol. MAR00314 (EC 3.1.2.2), encoded by ACOT7 or ACOT2 or BAAT or ACOT4 or ACOT1 or ACOT6. PMID 10092594, 9153233, 16103133, 16940157, 16103133, 16940157, 10578051, 16103133, 16940157, 16103133, 16940157, 16103133, 16940157, 16940157. Closed in the default model.
- (13Z)-docosenoyl-CoA + H2O → cis-erucic acid + CoA + H+ in the cytosol. MAR00320 (EC 3.1.2.2), encoded by ACOT7 or ACOT2 or BAAT or ACOT4 or ACOT1 or ACOT6. Closed in the default model.
- (11Z)-docosenoyl-CoA + H2O → cis-cetoleic acid + CoA + H+ in the cytosol. MAR00324 (EC 3.1.2.2), encoded by ACOT7 or ACOT2 or BAAT or ACOT4 or ACOT1 or ACOT6.
- H2O + tricosanoyl-CoA → CoA + H+ + tricosanoic acid in the cytosol. MAR00328 (EC 3.1.2.2), encoded by ACOT7 or ACOT2 or BAAT or ACOT4 or ACOT1 or ACOT6. Closed in the default model.
- H2O + tetracosanoyl-CoA → CoA + H+ + lignocerate in the cytosol. MAR00332 (EC 3.1.2.2), encoded by ACOT7 or ACOT2 or BAAT or ACOT4 or ACOT1 or ACOT6. PMID 10092594, 9153233, 16103133, 16940157, 16103133, 16940157, 10578051, 16103133, 16940157, 16103133, 16940157, 16103133, 16940157, 16940157. Closed in the default model.
- (15Z)-tetracosenoyl-CoA + H2O → CoA + H+ + nervonic acid in the cytosol. MAR00338 (EC 3.1.2.2), encoded by ACOT7 or ACOT2 or BAAT or ACOT4 or ACOT1 or ACOT6. Closed in the default model.
- H2O + hexacosanoyl-CoA → cerotic acid + CoA + H+ in the cytosol. MAR00342 (EC 3.1.2.2), encoded by ACOT7 or ACOT2 or BAAT or ACOT4 or ACOT1 or ACOT6. Closed in the default model.
- H2O + hexacosenoyl-CoA → CoA + H+ + ximenic acid in the cytosol. MAR00346 (EC 3.1.2.2), encoded by ACOT7 or ACOT2 or BAAT or ACOT4 or ACOT1 or ACOT6. Closed in the default model.
- H2O + linolenoyl-CoA → CoA + H+ + linolenate in the cytosol. MAR00350 (EC 3.1.2.2), encoded by ACOT7 or ACOT2 or BAAT or ACOT4 or ACOT1 or ACOT6. Closed in the default model.
- (6Z,9Z,12Z,15Z)-octadecatetraenoyl-CoA + H2O → CoA + H+ + stearidonic acid in the cytosol. MAR00354 (EC 3.1.2.2), encoded by ACOT7 or ACOT2 or BAAT or ACOT4 or ACOT1 or ACOT6. Closed in the default model.
- (8Z,11Z,14Z,17Z)-eicosatetraenoyl-CoA + H2O → CoA + H+ + omega-3-arachidonic acid in the cytosol. MAR00358 (EC 3.1.2.2), encoded by ACOT7 or ACOT2 or BAAT or ACOT4 or ACOT1 or ACOT6. Closed in the default model.
- (5Z,8Z,11Z,14Z,17Z)-eicosapentaenoyl-CoA + H2O → CoA + EPA + H+ in the cytosol. MAR00362 (EC 3.1.2.2), encoded by ACOT7 or ACOT2 or BAAT or ACOT4 or ACOT1 or ACOT6. Closed in the default model.
- (7Z,10Z,13Z,16Z,19Z)-docosapentaenoyl-CoA + H2O → CoA + DPA + H+ in the cytosol. MAR00366 (EC 3.1.2.2), encoded by ACOT7 or ACOT2 or BAAT or ACOT4 or ACOT1 or ACOT6. Closed in the default model.
- (9Z,12Z,15Z,18Z,21Z)-tetracosapentaenoyl-CoA + H2O → (9Z,12Z,15Z,18Z,21Z)-TPA + CoA + H+ in the cytosol. MAR00370 (EC 3.1.2.2), encoded by ACOT7 or ACOT2 or BAAT or ACOT4 or ACOT1 or ACOT6. Closed in the default model.
- (6Z,9Z,12Z,15Z,18Z,21Z)-tetracosahexaenoyl-CoA + H2O → (6Z,9Z,12Z,15Z,18Z,21Z)-THA + CoA + H+ in the cytosol. MAR00374 (EC 3.1.2.2), encoded by ACOT7 or ACOT2 or BAAT or ACOT4 or ACOT1 or ACOT6. Closed in the default model.
- (4Z,7Z,10Z,13Z,16Z,19Z)-docosahexaenoyl-CoA + H2O → CoA + DHA + H+ in the cytosol. MAR00378 (EC 3.1.2.2), encoded by ACOT7 or ACOT2 or BAAT or ACOT4 or ACOT1 or ACOT6. Closed in the default model.
- (11Z,14Z,17Z)-eicosatrienoyl-CoA + H2O → (11Z,14Z,17Z)-eicosatrienoic acid + CoA + H+ in the cytosol. MAR00382 (EC 3.1.2.2), encoded by ACOT7 or ACOT2 or BAAT or ACOT4 or ACOT1 or ACOT6. Closed in the default model.
- 13,16,19-docosatrienoyl-CoA + H2O → 13,16,19-docosatrienoic acid + CoA + H+ in the cytosol. MAR00386 (EC 3.1.2.2), encoded by ACOT7 or ACOT2 or BAAT or ACOT4 or ACOT1 or ACOT6. Closed in the default model.
- 10,13,16,19-docosatetraenoyl-CoA + H2O → 10,13,16,19-docosatetraenoic acid + CoA + H+ in the cytosol. MAR00390 (EC 3.1.2.2), encoded by ACOT7 or ACOT2 or BAAT or ACOT4 or ACOT1 or ACOT6. Closed in the default model.
- 12,15,18,21-tetracosatetraenoyl-CoA + H2O → 12,15,18,21-tetracosatetraenoic acid + CoA + H+ in the cytosol. MAR00394 (EC 3.1.2.2), encoded by ACOT7 or ACOT2 or BAAT or ACOT4 or ACOT1 or ACOT6. Closed in the default model.
- H2O + linoleoyl-CoA → CoA + H+ + linoleate in the cytosol. MAR00398 (EC 3.1.2.2), encoded by ACOT7 or ACOT2 or BAAT or ACOT4 or ACOT1 or ACOT6. Closed in the default model.
- gamma-linolenoyl-CoA + H2O → CoA + gamma-linolenate + H+ in the cytosol. MAR00402 (EC 3.1.2.2), encoded by ACOT7 or ACOT2 or BAAT or ACOT4 or ACOT1 or ACOT6. Closed in the default model.
- dihomo-gamma-linolenoyl-CoA + H2O → CoA + dihomo-gamma-linolenate + H+ in the cytosol. MAR00406 (EC 3.1.2.2), encoded by ACOT7 or ACOT2 or BAAT or ACOT4 or ACOT1 or ACOT6. Closed in the default model.
- arachidonyl-CoA + H2O → arachidonate + CoA + H+ in the cytosol. MAR00410 (EC 3.1.2.2), encoded by ACOT7 or ACOT2 or BAAT or ACOT4 or ACOT1 or ACOT6. Closed in the default model.
- (7Z,10Z,13Z,16Z)-docosatetraenoyl-CoA + H2O → adrenic acid + CoA + H+ in the cytosol. MAR00414 (EC 3.1.2.2), encoded by ACOT7 or ACOT2 or BAAT or ACOT4 or ACOT1 or ACOT6. Closed in the default model.
- (9Z,12Z,15Z,18Z)-tetracosatetraenoyl-CoA + H2O → (9Z,12Z,15Z,18Z)-TTA + CoA + H+ in the cytosol. MAR00418 (EC 3.1.2.2), encoded by ACOT7 or ACOT2 or BAAT or ACOT4 or ACOT1 or ACOT6. Closed in the default model.
- (6Z,9Z,12Z,15Z,18Z)-tetracosapentaenoyl-CoA + H2O → (6Z,9Z,12Z,15Z,18Z)-TPA + CoA + H+ in the cytosol. MAR00422 (EC 3.1.2.2), encoded by ACOT7 or ACOT2 or BAAT or ACOT4 or ACOT1 or ACOT6. Closed in the default model.
- (4Z,7Z,10Z,13Z,16Z)-docosapentaenoyl-CoA + H2O → (4Z,7Z,10Z,13Z,16Z)-DPA + CoA + H+ in the cytosol. MAR00426 (EC 3.1.2.2), encoded by ACOT7 or ACOT2 or BAAT or ACOT4 or ACOT1 or ACOT6. Closed in the default model.
- (11Z,14Z)-eicosadienoyl-CoA + H2O → (11Z,14Z)-eicosadienoic acid + CoA + H+ in the cytosol. MAR00430 (EC 3.1.2.2), encoded by ACOT7 or ACOT2 or BAAT or ACOT4 or ACOT1 or ACOT6. Closed in the default model.
- (13Z,16Z)-docosadienoyl-CoA + H2O → (13Z,16Z)-docosadienoic acid + CoA + H+ in the cytosol. MAR00434 (EC 3.1.2.2), encoded by ACOT7 or ACOT2 or BAAT or ACOT4 or ACOT1 or ACOT6. Closed in the default model.
- 10,13,16-docosatrienoyl-CoA + H2O → 10,13,16-docosatriynoic acid + CoA + H+ in the cytosol. MAR00438 (EC 3.1.2.2), encoded by ACOT7 or ACOT2 or BAAT or ACOT4 or ACOT1 or ACOT6. Closed in the default model.
- acetyl-CoA + H2O → acetate + CoA + H+ in the peroxisome. MAR03475 (EC 3.1.2.27), encoded by ACOT8. PMID 10092594, 16756494. Closed in the default model.
- formyl-CoA + H2O → CoA + formate + H+ in the cytosol. MAR03477, no gene assigned. PMID 9166898.